Organism: Mus musculus
Category: Metabolic

Summary:
A triglyceride (TG, triacylglycerol, TAG, or triacylglyceride) is an ester derived from glycerol and three fatty acids. Triglycerides are the main constituents of body fat in humans and other animals, as well as vegetable fat. They are also present in the blood to enable the bidirectional transference of adipose fat and blood glucose from the liver, and are a major component of human skin oils (Wikipedia). De novo biosynthesis of triglycerides is also known as the phosphatidic acid pathway, and it is mainly associated with the liver and adipose tissue. All membrane-localized enzymes are coloured dark green in the image. First, dihydroxyacetone phosphate (or glycerone phosphate) from glycolysis is used by the cytosolic enzyme glycerol-3-phosphate dehydrogenase [NAD(+)] to synthesize sn-glycerol 3-phosphate. Second, the mitochondrial outer membrane enzyme glycerol-3-phosphate acyltransferase esterifies an acyl-group to the sn-1 position of sn-glycerol 3-phosphate to form 1-acyl-sn-glycerol 3-phosphate (lysophosphatidic acid or LPA). The next three steps are localized to the endoplasmic reticulum membrane. The enzyme 1-acyl-sn-glycerol-3-phosphate acyltransferase converts LPA into phosphatidic acid (1,2-diacyl-sn-glycerol 3-phosphate) by esterifying an acyl-group to the sn-2 position of the glycerol backbone. Next, magnesium-dependent phosphatidate phosphatase catalyzes the conversion of phosphatidic acid into diacylglycerol. Last, the enzyme diacylglycerol O-acyltransferase synthesizes triacylglycerol from diacylglycerol and a fatty acyl-CoA.

Proteins:
Diacylglycerol O-acyltransferase 1 (Dgat1, Q9Z2A7); Glycerol-3-phosphate acyltransferase 1, mitochondrial (Gpam, Q61586); Phosphatidate phosphatase LPIN1 (Lpin1, Q91ZP3); 1-acyl-sn-glycerol-3-phosphate acyltransferase beta (Agpat2, Q8K3K7); Glycerol-3-phosphate dehydrogenase [NAD(+)], cytoplasmic (Gpd1, P13707)

Metabolites:
Coenzyme A; DG(20:3(5Z,8Z,11Z)/20:3(5Z,8Z,11Z)/0:0); Dihydroxyacetone phosphate; Docosahexaenoyl-CoA; Glycerol 3-phosphate; Hydrogen Ion; LPA(20:3(5Z,8Z,11Z)/0:0); Meadoyl-CoA; NAD; NADH; PA(20:3(5Z,8Z,11Z)/20:3(5Z,8Z,11Z)); Phosphate; TG(20:3(5Z,8Z,11Z)/20:3(5Z,8Z,11Z)/22:6(4Z,7Z,10Z,13Z,16Z,19Z)); Water

Reactions:
1. NADH + Dihydroxyacetone phosphate + Hydrogen Ion => NAD + Glycerol 3-phosphate; catalysed by Glycerol-3-phosphate dehydrogenase [NAD(+)], cytoplasmic (Gpd1)
2. Meadoyl-CoA + Glycerol 3-phosphate => Coenzyme A + LPA(20:3(5Z,8Z,11Z)/0:0); catalysed by Glycerol-3-phosphate acyltransferase 1, mitochondrial (Gpam)
3. Transport: LPA(20:3(5Z,8Z,11Z)/0:0) [Mitochondrial Outer Membrane] => LPA(20:3(5Z,8Z,11Z)/0:0) [Endoplasmic Reticulum Membrane]
4. Meadoyl-CoA + LPA(20:3(5Z,8Z,11Z)/0:0) => Coenzyme A + PA(20:3(5Z,8Z,11Z)/20:3(5Z,8Z,11Z)); catalysed by 1-acyl-sn-glycerol-3-phosphate acyltransferase beta (Agpat2)
5. Water + PA(20:3(5Z,8Z,11Z)/20:3(5Z,8Z,11Z)) => DG(20:3(5Z,8Z,11Z)/20:3(5Z,8Z,11Z)/0:0) + Phosphate; catalysed by Phosphatidate phosphatase LPIN1 (Lpin1)
6. Docosahexaenoyl-CoA + DG(20:3(5Z,8Z,11Z)/20:3(5Z,8Z,11Z)/0:0) => Coenzyme A + TG(20:3(5Z,8Z,11Z)/20:3(5Z,8Z,11Z)/22:6(4Z,7Z,10Z,13Z,16Z,19Z)); catalysed by Diacylglycerol O-acyltransferase 1 (Dgat1)

Linked pathways:
Glycolysis via Dihydroxyacetone phosphate

Pathway: De Novo Triacylglycerol Biosynthesis TG(20:3(5Z,8Z,11Z)/20:3(5Z,8Z,11Z)/22:6(4Z,7Z,10Z,13Z,16Z,19Z)) (SMP0067855, PW068865)